pairedModel_B2R09_Kbase.sbml_5D01_Kbase (ashi198/FBA_analysis): Demand
Organism: an organism or community that the file does not name
2 reactions.
The model file names no subsystems; reactions are grouped by the subsystem or pathway that their identifiers have in BiGG, VMH, KEGG or MetaCyc, so a group may be only a fragment of its pathway.

Boundary reactions, cytosol_0, leaves the system: Biomass; Biomass.